Cardiolipin Biosynthesis CL(i-13:0/a-25:0/a-15:0/i-12:0) (SMP0056602, PW057520)

Organism: Homo sapiens
Category: Disease

Summary
Cardiolipin (CL) is an important component of the inner mitochondrial membrane where it constitutes about 20% of the total lipid composition. It is essential for the optimal function of numerous enzymes that are involved in mitochondrial energy metabolism. (Wikipedia) Cardiolipin biosynthesis occurs mainly in the mitochondria, but there also exists an alternative synthesis route for CDP-diacylglycerol that takes place in the endoplasmic reticulum. This second route may supplement this pathway. All membrane-localized enzymes are coloured dark green in the image. First, dihydroxyacetone phosphate (or glycerone phosphate) from glycolysis is used by the cytosolic enzyme glycerol-3-phosphate dehydrogenase [NAD(+)] to synthesize sn-glycerol 3-phosphate. Second, the mitochondrial outer membrane enzyme glycerol-3-phosphate acyltransferase esterifies an acyl-group to the sn-1 position of sn-glycerol 3-phosphate to form 1-acyl-sn-glycerol 3-phosphate (lysophosphatidic acid or LPA). Third, the enzyme 1-acyl-sn-glycerol-3-phosphate acyltransferase converts LPA into phosphatidic acid (PA or 1,2-diacyl-sn-glycerol 3-phosphate) by esterifying an acyl-group to the sn-2 position of the glycerol backbone. PA is then transferred to the inner mitochondrial membrane to continue cardiolipin synthesis. Fourth, magnesium-dependent phosphatidate cytidylyltransferase catalyzes the conversion of PA into CDP-diacylglycerol. Fifth, CDP-diacylglycerol--glycerol-3-phosphate 3-phosphatidyltransferase synthesizes phosphatidylglycerophosphate (PGP). Sixth, phosphatidylglycerophosphatase and protein-tyrosine phosphatase dephosphorylates PGP to form phosphatidylglycerol (PG). Last, cardiolipin synthase catalyzes the synthesis of cardiolipin by transferring a phosphatidyl group from a second CDP-diacylglycerol to PG. It requires a divalent metal cation cofactor. Newly synthesized cardiolipins undergo remodeling, a process carried out by the enzyme tafazzin. A mutated tafazzin gene disrupts this post-synthetic remodeling and causes Barth syndrome (BTHS), an X-linked human disease (PMID: 16973164). BTHS patients seem to lack acyl specificity and consequently, many potential cardiolipin species can exist (PMID: 16226238).

Reactions and transport
1. NADH + Dihydroxyacetone phosphate + Hydrogen Ion => NAD + Glycerol 3-phosphate; catalyst: Glycerol-3-phosphate dehydrogenase [NAD(+)], cytoplasmic (GPD1)
2. Isotridecanoyl-CoA + Glycerol 3-phosphate => Coenzyme A + LPA(i-13:0/0:0); catalyst: Glycerol-3-phosphate acyltransferase 1, mitochondrial (GPAM)
3. LPA(i-13:0/0:0) + Anteisopentacosanoyl-CoA => Coenzyme A + PA(i-13:0/a-25:0); catalyst: 1-acyl-sn-glycerol-3-phosphate acyltransferase epsilon (AGPAT5)
4. Cytidine triphosphate + PA(i-13:0/a-25:0) => CDP-DG(i-13:0/a-25:0) + Pyrophosphate; catalyst: Phosphatidate cytidylyltransferase 2 (CDS2); EC 2.7.7.41
5. CDP-DG(i-13:0/a-25:0) + Glycerol 3-phosphate => Cytidine monophosphate + PGP(i-13:0/a-25:0); catalyst: CDP-diacylglycerol--glycerol-3-phosphate 3-phosphatidyltransferase, mitochondrial (PGS1); EC 2.7.8.5
6. Water + PGP(i-13:0/a-25:0) => PG(i-13:0/a-25:0) + Phosphate; catalyst: Phosphatidylglycerophosphatase and protein-tyrosine phosphatase 1 (PTPMT1)
7. CDP-DG(a-15:0/i-12:0) + PG(i-13:0/a-25:0) => Cytidine monophosphate + CL(i-13:0/a-25:0/a-15:0/i-12:0); catalyst: Cardiolipin synthase (CRLS1)

Linked pathways
Glycolysis via Dihydroxyacetone phosphate

Proteins
Phosphatidate cytidylyltransferase 2 (CDS2, O95674); Cardiolipin synthase (CRLS1, Q9UJA2); CDP-diacylglycerol--glycerol-3-phosphate 3-phosphatidyltransferase, mitochondrial (PGS1, Q32NB8); Glycerol-3-phosphate acyltransferase 1, mitochondrial (GPAM, Q9HCL2); Glycerol-3-phosphate dehydrogenase [NAD(+)], cytoplasmic (GPD1, P21695); Phosphatidylglycerophosphatase and protein-tyrosine phosphatase 1 (PTPMT1, Q8WUK0); 1-acyl-sn-glycerol-3-phosphate acyltransferase epsilon (AGPAT5, Q9NUQ2)

Metabolites
Anteisopentacosanoyl-CoA; CDP-DG(a-15:0/i-12:0); CDP-DG(i-13:0/a-25:0); CL(i-13:0/a-25:0/a-15:0/i-12:0); Coenzyme A; Cytidine monophosphate; Cytidine triphosphate; Dihydroxyacetone phosphate; Glycerol 3-phosphate; Hydrogen Ion; Isotridecanoyl-CoA; LPA(i-13:0/0:0); NAD; NADH; PA(i-13:0/a-25:0); PG(i-13:0/a-25:0); PGP(i-13:0/a-25:0); Phosphate; Pyrophosphate; Water

References
PMID 16678169, PMID 21173190, PMID 22409430, PMID 18238778, PMID 16460752, PMID 24549054, PMID 7772607, PMID 14702039, PMID 17974005